Cofactor and Prosthetic Group Metabolism in an organism or community that the file does not name
Subsystem of SRR9206458.asm1 (Gibbons-Lab/2021_microbiome_course_data), a genome-scale metabolic model of an organism or community that the file does not name. It holds 15 reactions and 19 genes.
The model file names no subsystems; reactions are grouped by the subsystem or pathway that their identifiers have in BiGG, VMH, KEGG or MetaCyc, so a group may be only a fragment of its pathway.

1. GTP cyclohydrolase II (GTPCII_1)
   GTP + 3 H2O → 2 5 Diamino 6 hydroxy 4 5 phosphoribosylamino pyrimidine + Formate + 2 H+ + Diphosphate  (cytosol)
   Genes: k141_46_144

2. ATP:GTP 3'-diphosphotransferase (GTPDPK_1), EC 2.7.6.5
   ATP + GTP → AMP + Guanosine 3'-diphosphate 5'-triphosphate + H+  (cytosol)
   Genes: k141_46_195
   Rhea 22088, 22089; KEGG R00429; MetaNetX MNXR100457

3. Nicotinamide ribonucleotide phosphohydrolase (NMNHYD_1)
   H2O + NMN → Phosphate + N Ribosylnicotinamide  (cytosol)
   Genes: k141_51_344

4. Purine-nucleoside phosphorylase (PNP_1)
   Phosphate + N Ribosylnicotinamide ⇌ Nicotinamide + Alpha-D-Ribose 1-phosphate + H+  (cytosol)
   Genes: k141_46_23

5. Nucleotide phosphatase (NP1_1)
   Nicotinate D-ribonucleoside + Phosphate ⇌ Nicotinate + Alpha-D-Ribose 1-phosphate + H+  (cytosol)
   Genes: k141_46_23

6. Pantothenate synthase (PANTS_1)
   Beta-Alanine + ATP + (R)-Pantoate → AMP + (R)-Pantothenate + Diphosphate + H+  (cytosol)
   Genes: k141_62_177

7. Phosphopantothenate-cysteine ligase (PPNCL2_1)
   D-4'-Phosphopantothenate + CTP + L-Cysteine → N-((R)-4-Phosphopantothenoyl)-L-cysteine + CMP + Diphosphate + H+  (cytosol)
   Genes: k141_51_393

8. Riboflavin synthase (RBFSa_1)
   4-(1-D-Ribitylamino)-5-aminouracil + 3,4-dihydroxy-2-butanone 4-phosphate → 6,7-Dimethyl-8-(1-D-ribityl)lumazine + 2 H2O + Phosphate  (cytosol)
   Genes: k141_51_307

9. Staphyloferrin A Mediated Iron Acquisition (SMIA1)
   Fe2+ + Staphyloferrin A ⇌ Iron bound extracellular staphyloferrin A  (extracellular space)
   Genes: k141_51_354

10. Staphyloferrin B Mediated Iron Acquisition (SMIB1)
   Fe2+ + Staphyloferrin B ⇌ Iron bound extracellular staphyloferrin B  (extracellular space)
   Genes: k141_51_354

11. Superoxide dismutase (SPODM_1)
   2 Superoxide anion + 2 H+ → Hydrogen peroxide + O2  (cytosol)
   Genes: k141_51_436

12. Hydrogen peroxide reductase (thioredoxin) (THIORDXi), EC 1.11.1.15, 1.11.1.16
   Hydrogen peroxide + Reduced thioredoxin → 2 H2O + Oxidized thioredoxin  (cytosol)
   Genes: k141_46_152 or k141_46_36 or k141_51_121 or (k141_34_197 and k141_51_121) or (k141_46_152 and k141_46_36) or (k141_46_192 and k141_46_36) or (k141_46_36 and k141_51_121) or (k141_46_36 and k141_51_120 and k141_51_121)
   MetaNetX MNXR104815

13. Glycine-cleavage complex (GCCa_1)
   GcvH N6-(lipoyl)lysine + Glycine + H+ → CO2 + S-Aminomethyldihydrolipoylprotein (gcvH)  (cytosol)
   Genes: k141_51_342 and k141_51_403

14. Glycine cleavage complex (GCCb_1)
   S-Aminomethyldihydrolipoylprotein (gcvH) + 5,6,7,8-Tetrahydrofolate → Dihydrolipolprotein (gcvH) + 5,10-Methylenetetrahydrofolate + Ammonium  (cytosol)
   Genes: k141_25_175 and k141_51_403

15. Glycine-cleavage complex (GCCc_1)
   Dihydrolipolprotein (gcvH) + NAD+ ⇌ GcvH N6-(lipoyl)lysine + H+ + NADH  (cytosol)
   Genes: k141_46_171 and k141_51_403